Pyruvate metabolism in Borreliella valaisiana Tom4006
Subsystem of KBase model GCF_000739475.1, a genome-scale metabolic model of Borreliella valaisiana Tom4006. It holds 4 reactions and 2 genes.
The model file names no subsystems; reactions are grouped by the subsystem or pathway that their identifiers have in BiGG, VMH, KEGG or MetaCyc, so a group may be only a fragment of its pathway.

1. (S)-Lactate:ferricytochrome-c 2-oxidoreductase (rxn00145_c0), EC 1.1.2.3
   2 Cytochrome c3+ + L-Lactate <-> Pyruvate + 2 H+ + 2 Cytochrome c2+  (cytosol)
   Genes: P613_RS00415

2. Pyruvate:oxygen 2-oxidoreductase (phosphorylating) (rxn00152_c0), EC 1.2.3.3
   O2 + Phosphate + Pyruvate + H+ -> CO2 + H2O2 + Acetylphosphate  (cytosol)

3. Acetyl phosphate phosphohydrolase (rxn00227_c0), EC 3.6.1.7
   H2O + Acetylphosphate -> Phosphate + Acetate + H+  (cytosol)
   Genes: P613_RS04330

4. (S)-lactaldehyde:NAD+ oxidoreductase (rxn01053_c0), EC 1.2.1.-, 1.2.1.21, 1.2.1.22
   NADH + 2 H+ + L-Lactate -> H2O + NAD + L-Lactaldehyde  (cytosol)